SRR9205578.asm1 (Gibbons-Lab/2021_microbiome_course_data): One carbon pool by folate
Organism: an organism or community that the file does not name
3 reactions and 6 genes.
The model file names no subsystems; reactions are grouped by the subsystem or pathway that their identifiers have in BiGG, VMH, KEGG or MetaCyc, so a group may be only a fragment of its pathway.

reaction | equation | compartment | EC | gene rule | PMID
Dihydrofolate reductase (NAD+) | 7,8-Dihydrofolate + H+ + NADH => NAD+ + 5,6,7,8-Tetrahydrofolate | cytosol | 1.5.1.3 | k141_12_128 or k141_12_129 | -
Glycine cleavage complex | S Aminomethyldihydrolipoylprotein CH6NS2X + 5,6,7,8-Tetrahydrofolate => Dihydrolipolprotein H2S2X + 5,10-Methylenetetrahydrofolate + Ammonium | cytosol | 2.1.2.10 | k141_19_147 or k141_19_149 or (k141_19_148 and k141_19_149) | -
FGFT_1 | N1-(5-Phospho-D-ribosyl)glycinamide + H2O + 5,10-Methenyltetrahydrofolate => N2-Formyl-N1-(5-phospho-D-ribosyl)glycinamide + 2 H+ + 5,6,7,8-Tetrahydrofolate | cytosol | - | k141_7_3 | -